A KEGG organism pathway
Organism: Flavobacterium sp. CFS9 (Prokaryotes > Bacteria > Bacteroidota > Flavobacterium)
The steps and any description are KEGG's general ones. This genome's genes are matched to them by orthology.
Only part of this genome's gene assignments is listed here.

[Reaction sequence 1 (genes listed for only part of it)]
(1) Pyruvate => (R)-2-Methylmalate. Reaction R07399.
(2) (R)-2-Methylmalate <=> 2-Methylmaleate. (R)-2-Methylmalate <=> 2-Methylmaleate + H2O (R03896, EC 4.2.1.35). Catalysed by 3-isopropylmalate/(R)-2-methylmalate dehydratase small subunit: leuD (CFS9_18620).
(3) 2-Methylmaleate <=> D-erythro-3-Methylmalate. 2-Methylmaleate + H2O <=> D-erythro-3-Methylmalate (R03898, EC 4.2.1.35). Catalysed by 3-isopropylmalate/(R)-2-methylmalate dehydratase small subunit: leuD.
(4) D-erythro-3-Methylmalate <=> 2-Oxobutanoate. 2-Oxobutanoate + CO2 + NADH + H+ <=> D-erythro-3-Methylmalate + NAD+ (R00994, EC 1.1.1.85). Catalysed by 3-isopropylmalate dehydrogenase: leuB_1 (CFS9_18600), leuB_2 (CFS9_35930).

[Further reactions]
- Pyruvate => (S)-2-Acetolactate. (S)-2-Acetolactate + CO2 <=> 2 Pyruvate (R00226, EC 2.2.1.6). Catalysed by acetolactate synthase I/III small subunit: ilvN (CFS9_35900).
- Itaconate <=> Itaconyl-CoA. ATP + Itaconate + CoA <=> ADP + Orthophosphate + Itaconyl-CoA (R02404, EC 6.2.1.5). Catalysed by succinyl-CoA synthetase alpha subunit: sucD (CFS9_36240); succinyl-CoA synthetase beta subunit: sucC (CFS9_27720).

The pathway described above: C5-Branched dibasic acid metabolism - Flavobacterium sp. CFS9
KEGG pathway flq00660
Class: Metabolism > Carbohydrate metabolism

[Modules complete in this genome]
- Isoleucine biosynthesis, pyruvate => 2-oxobutanoate (M00535)
